One subsystem of Path2Models BMID000000140989, a genome-scale metabolic model of Salmonella bongori (strain ATCC 43975 / DSM 13772 / NCTC 12419): 20 reactions and 43 genes.
The model assigns no subsystems; reactions are grouped by the KEGG pathway of their KEGG reaction, so a group may be only a fragment of its pathway. Arrows are two-way because the pipeline did not curate directions.

reaction | equation | compartment | EC | gene rule | PMID
D-fructose-1,6-bisphosphate D-glyceraldehyde-3-phosphate-lyase (glycerone-phosphate-forming) | D-fructofuranose 1,6-bisphosphate(4-) <-> D-glyceraldehyde 3-phosphate + glycerone phosphate | intracellular | 4.1.2.13 | fbaB or fbaA or MetaCyc_GJAH_1161_MONOMER or MetaCyc_GJAH_2686_MONOMER or MetaCyc_GJAH_3576_MONOMER or MetaCyc_GJAH_1959_MONOMER | -
D-glyceraldehyde-3-phosphate:NAD+ oxidoreductase (phosphorylating) | H(+) + NADH(2-) + 3-phosphonato-D-glyceroyl phosphate(4-) <-> D-glyceraldehyde 3-phosphate + NAD(+) + phosphate | intracellular | 1.2.1.12, 1.2.1.13, 1.2.1.59 | gapA or MetaCyc_GJAH_1155_MONOMER | -
D-glyceraldehyde-3-phosphate aldose-ketose-isomerase | glycerone phosphate <-> D-glyceraldehyde 3-phosphate | intracellular | 5.3.1.1 | tpiA or MetaCyc_GJAH_3616_MONOMER | -
Sedoheptulose-7-phosphate:D-glyceraldehyde-3-phosphate glycolaldehyde transferase | sedoheptulose 7-phosphate(2-) + D-glyceraldehyde 3-phosphate <-> D-xylulose 5-phosphate(2-) + D-ribose 5-phosphate | intracellular | 2.2.1.1 | tkt or SBG_RS10920 or SBG_RS10925 or tkt or tkt or MetaCyc_GJAH_2700_MONOMER or MetaCyc_GJAH_1876_MONOMER or MetaCyc_GJAH_2259_MONOMER | -
D-ribose-5-phosphate aldose-ketose-isomerase | D-ribulose 5-phosphate(2-) <-> D-ribose 5-phosphate | intracellular | 5.3.1.20, 5.3.1.6 | rpiA or MetaCyc_GJAH_2670_MONOMER | -
D-Ribulose-5-phosphate 3-epimerase | D-xylulose 5-phosphate(2-) <-> D-ribulose 5-phosphate(2-) | intracellular | 5.1.3.1 | rpe or MetaCyc_GJAH_1463_MONOMER or MetaCyc_GJAH_3116_MONOMER | -
ATP:D-ribulose-5-phosphate 1-phosphotransferase | H(+) + D-ribulose 1,5-bisphosphate(4-) + ADP <-> D-ribulose 5-phosphate(2-) + ATP | intracellular | 2.7.1.19 | SBG_RS15955 or MetaCyc_GJAH_3099_MONOMER | -
D-Fructose 6-phosphate:D-glyceraldehyde-3-phosphate glycolaldehyde transferase | D-xylulose 5-phosphate(2-) + D-erythrose 4-phosphate(2-) <-> D-glyceraldehyde 3-phosphate + beta-D-fructofuranose 6-phosphate(2-) | intracellular | 2.2.1.1 | tkt or SBG_RS10920 or SBG_RS10925 or tkt or tkt or MetaCyc_GJAH_2700_MONOMER or MetaCyc_GJAH_1876_MONOMER or MetaCyc_GJAH_2259_MONOMER | -
D-glyceraldehyde-3-phosphate:NADP+ oxidoreductase (phosphorylating) | H(+) + 3-phosphonato-D-glyceroyl phosphate(4-) + NADPH <-> NADP(+) + D-glyceraldehyde 3-phosphate + phosphate | intracellular | 1.2.1.13, 1.2.1.59 | gapA or MetaCyc_GJAH_1155_MONOMER | -
(S)-Malate:NADP+ oxidoreductase(oxaloacetate-decarboxylating) | CO(2) + pyruvate + NADPH <-> NADP(+) + (S)-malate | intracellular | 1.1.1.38, 1.1.1.39, 1.1.1.40, 4.1.1.3 | maeB or MetaCyc_GJAH_2999_MONOMER or MetaCyc_GJAH_2257_MONOMER | -
(S)-malate:NAD+ oxidoreductase | H(+) + NADH(2-) + oxaloacetate <-> NAD(+) + (S)-malate | intracellular | 1.1.1.299, 1.1.1.37, 1.1.1.38 | mdh | -
(S)-malate:NAD+ oxidoreductase (decarboxylating) | NAD(+) + (S)-malate <-> NADH(2-) + CO(2) + pyruvate | intracellular | 1.1.1.38, 1.1.1.39, 1.1.1.40, 4.1.1.3 | SBG_RS07190 or maeB or MetaCyc_GJAH_2999_MONOMER | -
ATP:oxaloacetate carboxy-lyase (transphosphorylating;phosphoenolpyruvate-forming) | CO(2) + ADP + phosphoenolpyruvate <-> ATP + oxaloacetate | intracellular | 4.1.1.49 | pckA or ppc or MetaCyc_GJAH_3645_MONOMER or MetaCyc_GJAH_3131_MONOMER | -
L-Aspartate:2-oxoglutarate aminotransferase | oxaloacetate + L-glutamate <-> 2-oxoglutarate + L-aspartate(1-) | intracellular | 2.6.1.1 | aspC or MetaCyc_GJAH_871_MONOMER | -
L-Alanine:2-oxoglutarate aminotransferase | pyruvate + L-glutamate <-> 2-oxoglutarate + L-alanine zwitterion | intracellular | 2.6.1.2 | alaA | -
phosphate:oxaloacetate carboxy-lyase (adding phosphate;phosphoenolpyruvate-forming) | H(+) + oxaloacetate + phosphate <-> CO(2) + H2O + phosphoenolpyruvate | intracellular | 4.1.1.31 | ppc or pckA | -
(S)-malate:NADP+ oxidoreductase | H(+) + oxaloacetate + NADPH <-> NADP(+) + (S)-malate | intracellular | 1.1.1.299, 1.1.1.82 | mdh or MetaCyc_GJAH_2999_MONOMER | -
D-Fructose-1,6-bisphosphate 1-phosphohydrolase | H2O + D-fructofuranose 1,6-bisphosphate(4-) <-> beta-D-fructofuranose 6-phosphate(2-) + phosphate | intracellular | 3.1.3.11 | glpX or fbp or pfkB or pfkA or MetaCyc_GJAH_2696_MONOMER or MetaCyc_GJAH_3907_MONOMER | -
Sedoheptulose 1,7-bisphosphate D-glyceraldehyde-3-phosphate-lyase | D-erythrose 4-phosphate(2-) + glycerone phosphate <-> sedoheptulose 1,7-bisphosphate(4-) | intracellular | 4.1.2.-, 4.1.2.13 | fbaB or fbaA | -
ATP:3-phospho-D-glycerate 1-phosphotransferase | 3-phosphonato-D-glyceroyl phosphate(4-) + ADP <-> 3-phospho-D-glycerate + ATP | intracellular | 2.7.2.3 | pgk or MetaCyc_GJAH_2687_MONOMER | -

Subsystem: Carbon fixation in photosynthetic organisms